Cardiolipin Biosynthesis CL(i-12:0/i-20:0/a-17:0/i-24:0) (SMP0053717, PW054625)

Organism: Homo sapiens
Category: Disease

Description:
Cardiolipin (CL) is an important component of the inner mitochondrial membrane where it constitutes about 20% of the total lipid composition. It is essential for the optimal function of numerous enzymes that are involved in mitochondrial energy metabolism. (Wikipedia) Cardiolipin biosynthesis occurs mainly in the mitochondria, but there also exists an alternative synthesis route for CDP-diacylglycerol that takes place in the endoplasmic reticulum. This second route may supplement this pathway. All membrane-localized enzymes are coloured dark green in the image. First, dihydroxyacetone phosphate (or glycerone phosphate) from glycolysis is used by the cytosolic enzyme glycerol-3-phosphate dehydrogenase [NAD(+)] to synthesize sn-glycerol 3-phosphate. Second, the mitochondrial outer membrane enzyme glycerol-3-phosphate acyltransferase esterifies an acyl-group to the sn-1 position of sn-glycerol 3-phosphate to form 1-acyl-sn-glycerol 3-phosphate (lysophosphatidic acid or LPA). Third, the enzyme 1-acyl-sn-glycerol-3-phosphate acyltransferase converts LPA into phosphatidic acid (PA or 1,2-diacyl-sn-glycerol 3-phosphate) by esterifying an acyl-group to the sn-2 position of the glycerol backbone. PA is then transferred to the inner mitochondrial membrane to continue cardiolipin synthesis. Fourth, magnesium-dependent phosphatidate cytidylyltransferase catalyzes the conversion of PA into CDP-diacylglycerol. Fifth, CDP-diacylglycerol--glycerol-3-phosphate 3-phosphatidyltransferase synthesizes phosphatidylglycerophosphate (PGP). Sixth, phosphatidylglycerophosphatase and protein-tyrosine phosphatase dephosphorylates PGP to form phosphatidylglycerol (PG). Last, cardiolipin synthase catalyzes the synthesis of cardiolipin by transferring a phosphatidyl group from a second CDP-diacylglycerol to PG. It requires a divalent metal cation cofactor. Newly synthesized cardiolipins undergo remodeling, a process carried out by the enzyme tafazzin. A mutated tafazzin gene disrupts this post-synthetic remodeling and causes Barth syndrome (BTHS), an X-linked human disease (PMID: 16973164). BTHS patients seem to lack acyl specificity and consequently, many potential cardiolipin species can exist (PMID: 16226238).

Reactions:
1. NADH + Dihydroxyacetone phosphate + Hydrogen Ion => NAD + Glycerol 3-phosphate; catalysed by Glycerol-3-phosphate dehydrogenase [NAD(+)], cytoplasmic (GPD1)
2. Isododecanoyl-CoA + Glycerol 3-phosphate => Coenzyme A + LPA(i-12:0/0:0); catalysed by Glycerol-3-phosphate acyltransferase 1, mitochondrial (GPAM)
3. LPA(i-12:0/0:0) + Isoeicosanoyl-CoA => Coenzyme A + PA(i-12:0/i-20:0); catalysed by 1-acyl-sn-glycerol-3-phosphate acyltransferase epsilon (AGPAT5)
4. Cytidine triphosphate + PA(i-12:0/i-20:0) => CDP-DG(i-12:0/i-20:0) + Pyrophosphate; catalysed by Phosphatidate cytidylyltransferase 2 (CDS2); EC 2.7.7.41
5. CDP-DG(i-12:0/i-20:0) + Glycerol 3-phosphate => Cytidine monophosphate + PGP(i-12:0/i-20:0); catalysed by CDP-diacylglycerol--glycerol-3-phosphate 3-phosphatidyltransferase, mitochondrial (PGS1); EC 2.7.8.5
6. Water + PGP(i-12:0/i-20:0) => Phosphate + PG(i-12:0/i-20:0); catalysed by Phosphatidylglycerophosphatase and protein-tyrosine phosphatase 1 (PTPMT1)
7. CDP-DG(a-17:0/i-24:0) + PG(i-12:0/i-20:0) => Cytidine monophosphate + CL(i-12:0/i-20:0/a-17:0/i-24:0); catalysed by Cardiolipin synthase (CRLS1)

Linked pathways:
Glycolysis via Dihydroxyacetone phosphate

Proteins:
Phosphatidate cytidylyltransferase 2 (CDS2, O95674); Cardiolipin synthase (CRLS1, Q9UJA2); CDP-diacylglycerol--glycerol-3-phosphate 3-phosphatidyltransferase, mitochondrial (PGS1, Q32NB8); Glycerol-3-phosphate acyltransferase 1, mitochondrial (GPAM, Q9HCL2); Glycerol-3-phosphate dehydrogenase [NAD(+)], cytoplasmic (GPD1, P21695); Phosphatidylglycerophosphatase and protein-tyrosine phosphatase 1 (PTPMT1, Q8WUK0); 1-acyl-sn-glycerol-3-phosphate acyltransferase epsilon (AGPAT5, Q9NUQ2)

Metabolites:
CDP-DG(a-17:0/i-24:0); CDP-DG(i-12:0/i-20:0); CL(i-12:0/i-20:0/a-17:0/i-24:0); Coenzyme A; Cytidine monophosphate; Cytidine triphosphate; Dihydroxyacetone phosphate; Glycerol 3-phosphate; Hydrogen Ion; Isododecanoyl-CoA; Isoeicosanoyl-CoA; LPA(i-12:0/0:0); NAD; NADH; PA(i-12:0/i-20:0); PG(i-12:0/i-20:0); PGP(i-12:0/i-20:0); Phosphate; Pyrophosphate; Water

References:
PMID 16678169, PMID 21173190, PMID 22409430, PMID 18238778, PMID 16460752, PMID 24549054, PMID 7772607, PMID 14702039, PMID 17974005